One subsystem of LF82 (PaulineGHG/aucomana), a genome-scale metabolic model of an organism or community that the file does not name: 3 reactions and 1 gene.

- porphobilinogen + a [hydroxymethylbilane synthase] ES2 intermediate → a [hydroxymethylbilane synthase] ES3 intermediate + ammonium in the cytosol. Porphobilinogen deaminase, encoded by LF82_0977.
- a [hydroxymethylbilane synthase] ES3 intermediate + porphobilinogen → a [hydroxymethylbilane synthase] ES4 intermediate + ammonium in the cytosol. Porphobilinogen deaminase, encoded by LF82_0977.
- a [hydroxymethylbilane synthase] ES4 intermediate + H2O → preuroporphyrinogen + a holo-[hydroxymethylbilane synthase] in the cytosol. Porphobilinogen deaminase, encoded by LF82_0977.

Subsystem: dipyrromethane cofactor biosynthesis